# Cardiolipin Biosynthesis CL(i-14:0/15:0/24:0/a-25:0) (SMP0312231, PW317889)

Organism: Mus musculus
Category: Metabolite Pathway / Metabolic
Propagated by homology from PW234839

## Summary
Cardiolipin (CL) is an important component of the inner mitochondrial membrane where it constitutes about 20% of the total lipid composition. It is essential for the optimal function of numerous enzymes that are involved in mitochondrial energy metabolism (Wikipedia). Cardiolipin biosynthesis occurs mainly in the mitochondria, but there also exists an alternative synthesis route for CDP-diacylglycerol that takes place in the endoplasmic reticulum. This second route may supplement this pathway. All membrane-localized enzymes are coloured dark green in the image. First, dihydroxyacetone phosphate (or glycerone phosphate) from glycolysis is used by the cytosolic enzyme glycerol-3-phosphate dehydrogenase [NAD(+)] to synthesize sn-glycerol 3-phosphate. Second, the mitochondrial outer membrane enzyme glycerol-3-phosphate acyltransferase esterifies an acyl-group to the sn-1 position of sn-glycerol 3-phosphate to form 1-acyl-sn-glycerol 3-phosphate (lysophosphatidic acid or LPA). Third, the enzyme 1-acyl-sn-glycerol-3-phosphate acyltransferase converts LPA into phosphatidic acid (PA or 1,2-diacyl-sn-glycerol 3-phosphate) by esterifying an acyl-group to the sn-2 position of the glycerol backbone. PA is then transferred to the inner mitochondrial membrane to continue cardiolipin synthesis. Fourth, magnesium-dependent phosphatidate cytidylyltransferase catalyzes the conversion of PA into CDP-diacylglycerol. Fifth, CDP-diacylglycerol--glycerol-3-phosphate 3-phosphatidyltransferase synthesizes phosphatidylglycerophosphate (PGP). Sixth, phosphatidylglycerophosphatase and protein-tyrosine phosphatase dephosphorylates PGP to form phosphatidylglycerol (PG). Last, cardiolipin synthase catalyzes the synthesis of cardiolipin by transferring a phosphatidyl group from a second CDP-diacylglycerol to PG. It requires a divalent metal cation cofactor.

## Reactions among these elements
1. Dihydroxyacetone phosphate + NADH => Glycerol 3-phosphate + NAD; enzyme: Glycerol-3-phosphate dehydrogenase [NAD(+)], cytoplasmic (Gpd1)
2. Isotetradecanoyl-CoA + Glycerol 3-phosphate => Coenzyme A + LysoPA(i-14:0/0:0); enzyme: Glycerol-3-phosphate acyltransferase

## Proteins
Glycerol-3-phosphate dehydrogenase [NAD(+)], cytoplasmic (Gpd1, P13707); Glycerol-3-phosphate dehydrogenase [NAD(+)], cytoplasmic (Gpd1, Q5DTS5); 1-Acyl-sn-glycerol-3-phosphate acyltransferase epsilon (Agpat5, Q9D1E8); 1-acyl-sn-glycerol-3-phosphate acyltransferase epsilon (Agpat5, Q8CGN6); Phosphatidate cytidylyltransferase 2 (Cds2, Q99L43); Phosphatidate cytidylyltransferase 2 (Cds2, Q6NSU1); CDP-diacylglycerol--glycerol-3-phosphate 3-phosphatidyltransferase, mitochondrial (Pgs1, Q8BHF7); CDP-diacylglycerol--glycerol-3-phosphate 3-phosphatidyltransferase, mitochondrial (Pgs1, Q8R4R7); Phosphatidylglycerophosphatase and protein-tyrosine phosphatase 1 (Ptpmt1, Q66GT5); Phosphatidylglycerophosphatase and protein-tyrosine phosphatase 1 (Ptpmt1, Q9D622); Glycerol-3-phosphate acyltransferase; Cardiolipin synthase

## Genes in the diagram
Gpam, Crls1

## Metabolites
Coenzyme A; Cytidine monophosphate; Cytidine triphosphate; Dihydroxyacetone phosphate; Glycerol 3-phosphate; Hydrogen Ion; Isotetradecanoyl-CoA; LysoPA(i-14:0/0:0); NAD; NADH; Pentadecanoyl-CoA; PG(16:0/16:0); Phosphate; Pyrophosphate; Water

## References
PMID 3027100, PMID 3755721, PMID 3015943, PMID 1721057, PMID 16682971, PMID 16141072